One subsystem of combined_model_with_databases_subs (diCenzo-Lab/011_2023_Soybean_FBA), a genome-scale metabolic model of an organism or community that the file does not name: 3 reactions and 6 genes.

1. Shoot R SULFITE-REDUCTASE-FERREDOXIN-RXN p
   Shoot_MNXM105630 + 6 Shoot_MNXM169 + 6 Shoot_MNXM1 -> 6 Shoot_MNXM178 + 3 Shoot_MNXM2 + Shoot_MNXM89582  (compartment p)
   Genes: Shoot_GN7V-41969 or Shoot_GN7V-46385

2. Root R SULFITE-REDUCTASE-FERREDOXIN-RXN p
   Root_MNXM105630 + 6 Root_MNXM169 + 6 Root_MNXM1 -> 6 Root_MNXM178 + 3 Root_MNXM2 + Root_MNXM89582  (compartment p)
   Genes: Root_GN7V-41969 or Root_GN7V-46385

3. Bacteroid_SULR
   Bacteroid_MNXM105630 + 3 Bacteroid_MNXM1 + 3 Bacteroid_MNXM6 <-> 3 Bacteroid_MNXM2 + 3 Bacteroid_MNXM5 + Bacteroid_MNXM89582  (cytosol)
   Genes: (Bacteroid_bll7967) and Bacteroid_blr1479

Genes: Shoot_GN7V-41969, Shoot_GN7V-46385, Root_GN7V-41969, Root_GN7V-46385, Bacteroid_bll7967, Bacteroid_blr1479

Subsystem: Sulfur metabolism rn01100 Metabolic pathways rn01120 Microbial metabolism in diverse environments MODULE M00176 Assimilatory sulfate reduction, sulfate => H2S